Cardiolipin Biosynthesis CL(8:0/11:0/a-13:0/i-18:0) (SMP0305615)

Organism: Mus musculus
Category: Metabolite Pathway / Metabolic

Description:
Cardiolipin (CL) is an important component of the inner mitochondrial membrane where it constitutes about 20% of the total lipid composition. It is essential for the optimal function of numerous enzymes that are involved in mitochondrial energy metabolism (Wikipedia). Cardiolipin biosynthesis occurs mainly in the mitochondria, but there also exists an alternative synthesis route for CDP-diacylglycerol that takes place in the endoplasmic reticulum. This second route may supplement this pathway. All membrane-localized enzymes are coloured dark green in the image. First, dihydroxyacetone phosphate (or glycerone phosphate) from glycolysis is used by the cytosolic enzyme glycerol-3-phosphate dehydrogenase [NAD(+)] to synthesize sn-glycerol 3-phosphate. Second, the mitochondrial outer membrane enzyme glycerol-3-phosphate acyltransferase esterifies an acyl-group to the sn-1 position of sn-glycerol 3-phosphate to form 1-acyl-sn-glycerol 3-phosphate (lysophosphatidic acid or LPA). Third, the enzyme 1-acyl-sn-glycerol-3-phosphate acyltransferase converts LPA into phosphatidic acid (PA or 1,2-diacyl-sn-glycerol 3-phosphate) by esterifying an acyl-group to the sn-2 position of the glycerol backbone. PA is then transferred to the inner mitochondrial membrane to continue cardiolipin synthesis. Fourth, magnesium-dependent phosphatidate cytidylyltransferase catalyzes the conversion of PA into CDP-diacylglycerol. Fifth, CDP-diacylglycerol--glycerol-3-phosphate 3-phosphatidyltransferase synthesizes phosphatidylglycerophosphate (PGP). Sixth, phosphatidylglycerophosphatase and protein-tyrosine phosphatase dephosphorylates PGP to form phosphatidylglycerol (PG). Last, cardiolipin synthase catalyzes the synthesis of cardiolipin by transferring a phosphatidyl group from a second CDP-diacylglycerol to PG. It requires a divalent metal cation cofactor.

Reactions among these elements:
1. Dihydroxyacetone phosphate + NADH => Glycerol 3-phosphate + NAD; catalyst: Glycerol-3-phosphate dehydrogenase [NAD(+)], cytoplasmic (Gpd1)
2. Octanoyl-CoA + Glycerol 3-phosphate => Coenzyme A + LysoPA(8:0/0:0); catalyst: Glycerol-3-phosphate acyltransferase (Gpam)

Proteins:
Glycerol-3-phosphate dehydrogenase [NAD(+)], cytoplasmic (Gpd1, P13707); Glycerol-3-phosphate dehydrogenase [NAD(+)], cytoplasmic (Gpd1, Q5DTS5); 1-Acyl-sn-glycerol-3-phosphate acyltransferase epsilon (Agpat5, Q9D1E8); 1-acyl-sn-glycerol-3-phosphate acyltransferase epsilon (Agpat5, Q8CGN6); Phosphatidate cytidylyltransferase 2 (Cds2, Q99L43); Phosphatidate cytidylyltransferase 2 (Cds2, Q6NSU1); CDP-diacylglycerol--glycerol-3-phosphate 3-phosphatidyltransferase, mitochondrial (Pgs1, Q8BHF7); CDP-diacylglycerol--glycerol-3-phosphate 3-phosphatidyltransferase, mitochondrial (Pgs1, Q8R4R7); Phosphatidylglycerophosphatase and protein-tyrosine phosphatase 1 (Ptpmt1, Q66GT5); Phosphatidylglycerophosphatase and protein-tyrosine phosphatase 1 (Ptpmt1, Q9D622); Glycerol-3-phosphate acyltransferase; Cardiolipin synthase

Genes in the diagram:
Gpam, Crls1

Metabolites:
CDP-DG(a-13:0/i-18:0); Coenzyme A; Cytidine monophosphate; Cytidine triphosphate; Dihydroxyacetone phosphate; Glycerol 3-phosphate; Hydrogen Ion; LysoPA(8:0/0:0); NAD; NADH; Octanoyl-CoA; PG(16:0/16:0); Phosphate; Pyrophosphate; Undecanoyl-CoA; Water

References:
PMID 3027100, PMID 3755721, PMID 3015943, PMID 1721057, PMID 16682971, PMID 16141072